# Mismatch repair - Bacillus sp. V3
KEGG pathway bacv03430
Organism: Bacillus sp. V3 (Prokaryotes > Bacteria > Bacilli > Bacillus)
Projected from a reference pathway through KEGG orthologs, so not all of it need apply to this organism.
Only part of this genome's gene assignments is listed here.
Class: Genetic Information Processing > Replication and repair

DNA mismatch repair (MMR) is a highly conserved biological pathway that plays a key role in maintaining genomic stability. MMR corrects DNA mismatches generated during DNA replication, thereby preventing mutations from becoming permanent in dividing cells. MMR also suppresses homologous recombination and was recently shown to play a role in DNA damage signaling. Defects in MMR are associated with genome-wide instability, predisposition to certain types of cancer including HNPCC, resistance to certain chemotherapeutic agents, and abnormalities in meiosis and sterility in mammalian systems. The Escherichia coli MMR pathway has been extensively studied and is well characterized. In E. coli, the mismatch-activated MutS-MutL-ATP complex licenses MutH to incise the nearest unmethylated GATC sequence. UvrD and an exonuclease generate a gap. This gap is filled by pol III and DNA ligase. The GATC sites are then methylated by Dam. Several human MMR proteins have been identified based on their homology to E. coli MMR proteins. These include human homologs of MutS and MutL. Although E. coli MutS and MutL proteins are homodimers, human MutS and MutL homologs are heterodimers. The role of hemimethylated dGATC sites as a signal for strand discrimination is not conserved from E. coli to human. Human MMR is presumed to be nick-directed in vivo, and is thought to discriminate daughter and template strands using a strand-specific nick.

Genes
- ligA (I7V34_18520): DNA ligase (NAD+) [K01972; EC 6.5.1.2]
- dnaE (I7V34_11310): DNA polymerase III subunit alpha [K02337; EC 2.7.7.7]
- dnaN (I7V34_06945): DNA polymerase III subunit beta [K02338; EC 2.7.7.7]
- dnaN (I7V34_16630): DNA polymerase III subunit beta [K02338; EC 2.7.7.7]
- holA (I7V34_10180): DNA polymerase III subunit delta [K02340; EC 2.7.7.7]
- holB (I7V34_16855): DNA polymerase III subunit delta' [K02341; EC 2.7.7.7]
- I7V34_00560: 3'-5' exoribonuclease [K02342; EC 2.7.7.7]
- dnaX (I7V34_16770): DNA polymerase III subunit gamma/tau [K02343; EC 2.7.7.7]
- ssb (I7V34_15210): single-strand DNA-binding protein [K03111]
- ssb (I7V34_16530): single-strand DNA-binding protein [K03111]
- mutS (I7V34_04385): DNA mismatch repair protein MutS [K03555]
- mutL (I7V34_04390): DNA mismatch repair protein MutL [K03572]
- xseB (I7V34_09530): exodeoxyribonuclease VII small subunit [K03602; EC 3.1.11.6]
- recJ (I7V34_10540): single-stranded-DNA-specific exonuclease [K07462; EC 3.1.-.-]
